Path2Models BMID000000140871: Streptomycin biosynthesis
Organism: Archaeoglobus fulgidus (strain ATCC 49558 / VC-16 / DSM 4304 / JCM 9628 / NBRC 100126)
7 reactions and 12 genes.
The model assigns no subsystems; reactions are grouped by the KEGG pathway of their KEGG reaction, so a group may be only a fragment of its pathway. Arrows are two-way because the pipeline did not curate directions.

1. 1D-myo-inositol-3-phosphate lyase (isomerizing), EC 5.5.1.4
   beta-D-glucose 6-phosphate(2-) ⇌ 1D-myo-inositol 3-phosphate(2-)  (intracellular)
   Genes: AF_RS09020 [AF1794] or MetaCyc_GJBC_1829_MONOMER
   KEGG R07324

2. 1D-myo-Inositol 3-phosphate phosphohydrolase, EC 3.1.3.25
   H2O + 1D-myo-inositol 3-phosphate(2-) ⇌ myo-inositol + phosphate  (intracellular)
   Genes: suhB [AF2372]
   KEGG R01187

3. dTDP-6-deoxy-L-talose:NADP+ 4-oxidoreductase, EC 1.1.1.133, 1.1.1.134
   H(+) + dTDP-4-dehydro-6-deoxy-L-mannose(2-) + NADPH ⇌ NADP(+) + dTDP-6-deoxy-beta-L-mannose  (intracellular)
   Genes: rfbD [AF0323a]
   KEGG R02776, R02777

4. dTDP-4-dehydro-6-deoxy-D-glucose 3,5-epimerase, EC 5.1.3.13
   dTDP-4-dehydro-6-deoxy-L-mannose(2-) ⇌ dTDP-4-dehydro-6-deoxy-alpha-D-glucose  (intracellular)
   Genes: AF_RS01650 [AF0323b]
   KEGG R06514

5. dTDPglucose 4,6-hydro-lyase, EC 4.2.1.46
   H2O + dTDP-4-dehydro-6-deoxy-alpha-D-glucose ⇌ dTDP-alpha-D-glucose  (intracellular)
   Genes: rfbB [AF0324] or MetaCyc_GJBC_333_MONOMER
   KEGG R06513

6. dTTP:alpha-D-glucose-1-phosphate thymidylyltransferase, EC 2.7.7.24, 2.7.7.33
   H(+) + diphosphate(3-) + dTDP-alpha-D-glucose ⇌ H(+) + dTTP(3-) + alpha-D-glucose 1-phosphate(2-)  (intracellular)
   Genes: AF_RS01195 [AF0242] or AF_RS01665 [AF0325] or MetaCyc_GJBC_246_MONOMER or MetaCyc_GJBC_334_MONOMER
   KEGG R02328

7. alpha-D-Glucose 1-phosphate 1,6-phosphomutase, EC 5.4.2.2, 5.4.2.5
   beta-D-glucose 6-phosphate(2-) ⇌ alpha-D-glucose 1-phosphate(2-)  (intracellular)
   Genes: glmM [AF0458]
   KEGG R08639

Genes: suhB, AF_RS09020, MetaCyc_GJBC_1829_MONOMER, rfbD, AF_RS01650, rfbB, MetaCyc_GJBC_333_MONOMER, AF_RS01195, AF_RS01665, MetaCyc_GJBC_246_MONOMER, MetaCyc_GJBC_334_MONOMER, glmM